AGORA2 Lachnospiraceae bacterium 3 1 46FAA: Purine synthesis
Organism: Lachnospiraceae bacterium 3 1 46FAA
11 reactions and 10 genes.
Reactions are grouped by the subsystem they have in other AGORA2 strains.

- N6-(1,2-Dicarboxyethyl)-AMP <-> AMP + Fumarate in the cytoplasm. adenylsuccinate lyase (EC 4.3.2.2), encoded by HMPREF1025_RS08925. Rhea 16856; KEGG R01083; MetaNetX MNXR95493.
- (S)-2-[5-Amino-1-(5-phospho-D-ribosyl)imidazole-4-carboxamido]succinate <-> 5-Amino-1-(5-Phospho-D-ribosyl)imidazole-4-carboxamide + Fumarate in the cytoplasm. adenylosuccinate lyase (EC 4.3.2.2), encoded by HMPREF1025_RS08925. MetaNetX MNXR95494.
- 10-Formyltetrahydrofolate + 5-Amino-1-(5-Phospho-D-ribosyl)imidazole-4-carboxamide <-> 5-Formamido-1-(5-phospho-D-ribosyl)imidazole-4-carboxamide + 5,6,7,8-Tetrahydrofolate in the cytoplasm. Phosphoribosylaminoimidazolecarboxamide Formyltransferase (EC 2.1.2.3), encoded by HMPREF1025_RS10805 and HMPREF1025_RS10805. Rhea 22195; KEGG R04560; MetaNetX MNXR95639.
- H2O + IMP <-> 5-Formamido-1-(5-phospho-D-ribosyl)imidazole-4-carboxamide in the cytoplasm. IMP Cyclohydrolase (EC 2.1.2.3, 3.5.4.10), encoded by HMPREF1025_RS10805 and HMPREF1025_RS10805. Rhea 18448; KEGG R01127; MetaNetX MNXR100783.
- L-glutamine + H2O + 5-Phospho-alpha-D-ribose 1-diphosphate -> L-glutamate + Diphosphate + 5-Phospho-beta-D-ribosylamine in the cytoplasm. Glutamine Phosphoribosyldiphosphate Amidotransferase (EC 2.4.2.14), encoded by HMPREF1025_RS01260 or HMPREF1025_RS02695. Rhea 14908; KEGG R01072; MetaNetX MNXR100287.
- ATP + Glycine + 5-Phospho-beta-D-ribosylamine -> ADP + N1-(5-Phospho-D-ribosyl)glycinamide + H+ + phosphate in the cytoplasm. phosphoribosylglycinamide synthetase (EC 6.3.4.13), encoded by HMPREF1025_RS05210. MetaNetX MNXR69784.
- 10-Formyltetrahydrofolate + N1-(5-Phospho-D-ribosyl)glycinamide -> N2-Formyl-N1-(5-phospho-D-ribosyl)glycinamide + H+ + 5,6,7,8-Tetrahydrofolate in the cytoplasm. phosphoribosylglycinamide formyltransferase, irreversible (EC 2.1.2.2), encoded by HMPREF1025_RS05215. MetaNetX MNXR2551.
- ATP + N2-Formyl-N1-(5-phospho-D-ribosyl)glycinamide + L-glutamine + H2O -> ADP + 2-(Formamido)-N1-(5-phospho-D-ribosyl)acetamidine + L-glutamate + H+ + phosphate in the cytoplasm. Phosphoribosylformylglycinamidine Synthase (EC 6.3.5.3), encoded by HMPREF1025_RS00635 and unknown gene and HMPREF1025_RS00635. MetaNetX MNXR103165.
- ATP + 2-(Formamido)-N1-(5-phospho-D-ribosyl)acetamidine -> ADP + 5-amino-1-(5-phospho-D-ribosyl)imidazole + 2 H+ + phosphate in the cytoplasm. phosphoribosylaminoimidazole synthase (EC 6.3.3.1), encoded by HMPREF1025_RS05220. MetaNetX MNXR103157.
- 5-amino-1-(5-phospho-D-ribosyl)imidazole + ATP + Bicarbonate -> 5-amino-1-(5-phospho-D-ribosyl)imidazole-4-carboxylate + ADP + H+ + phosphate in the cytoplasm. Phosphoribosylaminoimidazole carboxylase (EC 4.1.1.21), encoded by HMPREF1025_RS05225 and unknown gene. MetaNetX MNXR79878.
- 5-amino-1-(5-phospho-D-ribosyl)imidazole-4-carboxylate + L-aspartate + ATP -> (S)-2-[5-Amino-1-(5-phospho-D-ribosyl)imidazole-4-carboxamido]succinate + ADP + H+ + phosphate in the cytoplasm. phosphoribosylaminoimidazolesuccinocarboxamide synthase (EC 6.3.2.6), encoded by HMPREF1025_RS08920. MetaNetX MNXR103158.